One subsystem of 1_BLASTP (AuReMe/MeneVal), a genome-scale metabolic model of an organism or community that the file does not name: 5 reactions and 10 genes.
The model file names no subsystems; reactions are grouped by the subsystem or pathway that their identifiers have in BiGG, VMH, KEGG or MetaCyc, so a group may be only a fragment of its pathway.

- L-serine -> ammonium + pyruvate in the cytosol. L-serine dehydratase 2, encoded by (c2219) or (c3365) or (c3870).
- D-serine -> ammonium + pyruvate in the cytosol. D-serine dehydratase, encoded by c2901.
- L-allo-threonine <-> acetaldehyde + glycine in the cytosol. Low-specificity L-threonine aldolase, encoded by c1003.
- L(or D)-O-phosphoserine + H2O + H+ -> phosphate + serine in the cytosol. Phosphoserine phosphatase, encoded by (c5473) or (c3007) or (c4619).
- (1S,2R)-1-C-(indol-3-yl)glycerol 3-phosphate + L-serine -> H2O + L-tryptophan + D-glyceraldehyde 3-phosphate in the cytosol. Tryptophan synthase, encoded by (c1725) or (c1726).

Subsystem: Glycine, serine and threonine metabolism